AGORA2 Campylobacter jejuni str NCCP No 15742: Pyrimidine catabolism
Organism: Campylobacter jejuni str NCCP No 15742
7 reactions and 5 genes.

reaction | equation | compartment | EC | gene rule | PMID
ATP:2-deoxy-5-hydroxymethylcytidine-5-diphosphate phosphotransferase | 2-Deoxy-5-hydroxymethylcytidine-5-diphosphate + ATP ⇌ 2-Deoxy-5-hydroxymethylcytidine-5-triphosphate + ADP | cytosol | - | WP_002854376.1 | -
Cytidine Deaminase | Cytidine + H2O + H+ → Ammonium + Uridine | cytosol | 3.5.4.5 | H463_RS0104205 | -
Deoxycytidine Deaminase | Deoxycytidine + H2O + H+ → Deoxyuridine + Ammonium | cytosol | 3.5.4.5 | H463_RS0104205 | -
DUTP Diphosphatase | dUTP + H2O → dUMP + H+ + Diphosphate | cytosol | 3.6.1.-, 3.6.1.23, 3.6.1.9 | H463_RS0101015 | -
5-Nucleotidase (dUMP) | dUMP + H2O → Deoxyuridine + phosphate | cytosol | 3.1.3.5, 3.1.3.89 | H463_RS0101420 | -
5, 6-Dihydrouracil:NAD+ Oxidoreductase | 5,6-dihydrouracil + NAD+ → H+ + NADH + uracil | cytosol | 1.3.1.1 | WP_002864662.1 | -
5, 6-Dihydrothymine:NAD+ Oxidoreductase | H+ + NADH + Thymine → 5,6-dihydrothymine + NAD+ | cytosol | 1.3.1.1 | WP_002864662.1 | -

Genes: WP_002854376.1, H463_RS0104205, H463_RS0101015, H463_RS0101420, WP_002864662.1